One subsystem of Generated from BioCyc Pathway/Genome Database (SystemsBioinformatics/pub-data), a genome-scale metabolic model of an organism or community that the file does not name: 5 reactions and 5 genes.

1. GLUTRNAREDUCT-RXN, EC 1.2.1.70
   an L-glutamyl-[tRNAGlu] + NADPH + H+ => a tRNAglu + (S)-4-amino-5-oxopentanoate + NADP+  (CCO-CYTOSOL)
   Genes: BP0677
   Note: BIOCYC: GLUTRNAREDUCT-RXN

2. (S)-4-Amino-5-oxopentanoate 4,5-aminomutase, EC 5.4.3.8
   (S)-4-amino-5-oxopentanoate => 5-aminolevulinate  (CCO-CYTOSOL)
   Genes: BP0315
   Note: BIOCYC: GSAAMINOTRANS-RXN

3. 5-Aminolevulinate hydro-lyase(adding 5-aminolevulinate and, EC 4.2.1.24
   2 5-aminolevulinate => porphobilinogen + 2 H2O + H+  (CCO-CYTOSOL)
   Genes: BP3648
   Note: BIOCYC: PORPHOBILSYNTH-RXN

4. Porphobilinogen ammonia-lyase (polymerizing), EC 2.5.1.61
   4 porphobilinogen + H2O => preuroporphyrinogen + 4 ammonium  (CCO-CYTOSOL)
   Genes: BP2537
   Note: BIOCYC: OHMETHYLBILANESYN-RXN

5. Hydroxymethylbilane hydro-lyase(cyclizing), EC 4.2.1.75
   preuroporphyrinogen => uroporphyrinogen-III + H2O  (CCO-CYTOSOL)
   Genes: BP2536
   Note: BIOCYC: UROGENIIISYN-RXN

Subsystem: PWY-5188, PWY-5918